Phospholipid Biosynthesis CL(15:0cycw5/15:0cycw5/16:1(9Z)/16:0) (SMP0642988)

Organism: Pseudomonas aeruginosa
Category: Metabolite Pathway / Metabolic
Propagated by homology from SMP0001088

Summary:
Phospholipids are membrane components in E. coli. The major phospholipids of E. coli are phosphatidylethanolamine, phosphatidylglycerol, and cardiolipin. All phospholipids contain sn-glycerol-3-phosphate esterified with fatty acids at the sn-1 and sn-2 positions. The reaction starts from a glycerone phosphate (dihydroxyacetone phosphate) produced in glycolysis. The glycerone phosphate is transformed into an sn-glycerol 3-phosphate (glycerol 3 phosphate) by NADPH-driven glycerol-3-phosphate dehydrogenase. sn-Glycerol 3-phosphate is transformed to a 1-acyl-sn-glycerol 3-phosphate (lysophosphatidic acid). This can be achieved by an sn-glycerol-3-phosphate acyltransferase that interacts either with a long-chain acyl-CoA or with an acyl-[acp]. The 1-acyl-sn-glycerol 3-phosphate is transformed into a 1,2-diacyl-sn-glycerol 3-phosphate (phosphatidic acid) through a 1-acylglycerol-3-phosphate O-acyltransferase. This compound is then converted into a CPD-diacylglycerol through a CTP phosphatidate cytididyltransferase. CPD-diacylglycerol can be transformed either into an L-1-phosphatidylserine or an L-1-phosphatidylglycerol-phosphate through a phosphatidylserine synthase or a phosphatidylglycerophosphate synthase, respectively. The L-1-phosphatidylserine transforms into L-1-phosphatidylethanolamine through a phosphatidylserine decarboxylase. On the other hand, L-1-phosphatidylglycerol-phosphate gets transformed into an L-1-phosphatidyl-glycerol through a phosphatidylglycerophosphatase. These 2 products combine to produce a cardiolipin and an ethanolamine. The L-1 phosphatidyl-glycerol can also interact with cardiolipin synthase resulting in a glycerol and a cardiolipin.

Proteins:
Phosphatidate cytidylyltransferase (cdsA, Q59640); Glycerol-3-phosphate dehydrogenase [NAD(P)+]; Cardiolipin synthase B; Phosphatidylserine decarboxylase proenzyme; CDP-diacylglycerol--glycerol-3-phosphate 3-phosphatidyltransferase; Phosphatidylglycerophosphatase A; Cardiolipin synthase; Pyruvate dehydrogenase

Genes in the diagram:
gpsA, ALP65_02907, PA14_00060, CSB93_2640, ybhO, psd, pgsA, GUL26_00060, CSB93_2202, GNQ20_27445, clsB, cls

Metabolites:
9,10-Methylenetetradecanoyl-CoA; acyl-[acp] ; a holo-[acyl-carrier protein]; Carbon dioxide; CDP-DG(15:0cycw5/15:0cycw5); CDP-DG(16:1(9Z)/16:0); CL(15:0cycw5/15:0cycw5/16:1(9Z)/16:0); Coenzyme A; Cytidine monophosphate; Cytidine triphosphate; Dihydroxyacetone phosphate; Ethanolamine; Glycerol; Glycerol 3-phosphate; Hydrogen Ion; L-Serine; LysoPA(15:0cycw5/0:0); NADP; NADPH; PA(15:0cycw5/15:0cycw5); PE(15:0cycw5/15:0cycw5); PG(15:0cycw5/15:0cycw5); PG(16:1(9Z)/16:0); PGP(16:1(9Z)/16:0); Phosphate; Protein; PS(15:0cycw5/15:0cycw5); Pyrophosphate; Water

Reactions among these elements:
1. PG(16:1(9Z)/16:0) + PG(15:0cycw5/15:0cycw5) => Glycerol + CL(15:0cycw5/15:0cycw5/16:1(9Z)/16:0); enzyme: cardiolipin synthase